A KEGG organism pathway
Organism: Idiomarina loihiensis L2TR (Prokaryotes > Bacteria > other Gammaproteobacteria > Idiomarina)
Projected from a reference pathway through KEGG orthologs, so not all of it need apply to this organism.

Reactions:
  3-Hydroxy-3-(4-methylpent-3-en-1-yl)glutaryl-CoA => 7-Methyl-3-oxo-6-octenoyl-CoA. 3-Hydroxy-3-(4-methylpent-3-en-1-yl)glutaryl-CoA <=> 7-Methyl-3-oxo-6-octenoyl-CoA + Acetate (R08090, EC 4.1.3.4). Catalysed by hydroxymethylglutaryl-CoA lyase: IL0878.
  7-Methyl-3-oxo-6-octenoyl-CoA => 5-Methylhex-4-enoyl-CoA. 7-Methyl-3-oxo-6-octenoyl-CoA + CoA <=> 5-Methylhex-4-enoyl-CoA + Acetyl-CoA (R08091, EC 2.3.1.16). Catalysed by acetyl-CoA acyltransferase: IL0994, fadA (IL0010).
  (2E)-5-Methylhexa-2,4-dienoyl-CoA => 3-Hydroxy-5-methylhex-4-enoyl-CoA. (2E)-5-Methylhexa-2,4-dienoyl-CoA + H2O <=> 3-Hydroxy-5-methylhex-4-enoyl-CoA (R08093, EC 4.2.1.17). Catalysed by 3-hydroxyacyl-CoA dehydrogenase / enoyl-CoA hydratase / 3-hydroxybutyryl-CoA epimerase: IL0993; 3-hydroxyacyl-CoA dehydrogenase / enoyl-CoA hydratase / 3-hydroxybutyryl-CoA epimerase / enoyl-CoA isomerase: fadB (IL0011).
  3-Hydroxy-5-methylhex-4-enoyl-CoA => 5-Methyl-3-oxo-4-hexenoyl-CoA. 3-Hydroxy-5-methylhex-4-enoyl-CoA + NAD+ <=> 5-Methyl-3-oxo-4-hexenoyl-CoA + NADH + H+ (R08094, EC 1.1.1.35). Catalysed by 3-hydroxyacyl-CoA dehydrogenase / enoyl-CoA hydratase / 3-hydroxybutyryl-CoA epimerase: IL0993; 3-hydroxyacyl-CoA dehydrogenase / enoyl-CoA hydratase / 3-hydroxybutyryl-CoA epimerase / enoyl-CoA isomerase: fadB.
  5-Methyl-3-oxo-4-hexenoyl-CoA => 3-Methylcrotonyl-CoA. 5-Methyl-3-oxo-4-hexenoyl-CoA + CoA <=> 3-Methylcrotonyl-CoA + Acetyl-CoA (R08095, EC 2.3.1.16). Catalysed by acetyl-CoA acyltransferase: IL0994, fadA.
  cis-2-Methyl-5-isopropylhexa-2,5-dienoyl-CoA => 3-Hydroxy-2,6-dimethyl-5-methylene-heptanoyl-CoA. cis-2-Methyl-5-isopropylhexa-2,5-dienoyl-CoA + H2O <=> 3-Hydroxy-2,6-dimethyl-5-methylene-heptanoyl-CoA (R06411, EC 4.2.1.17). Catalysed by 3-hydroxyacyl-CoA dehydrogenase / enoyl-CoA hydratase / 3-hydroxybutyryl-CoA epimerase: IL0993; 3-hydroxyacyl-CoA dehydrogenase / enoyl-CoA hydratase / 3-hydroxybutyryl-CoA epimerase / enoyl-CoA isomerase: fadB.
  trans-2-Methyl-5-isopropylhexa-2,5-dienoyl-CoA => 3-Hydroxy-2,6-dimethyl-5-methylene-heptanoyl-CoA. trans-2-Methyl-5-isopropylhexa-2,5-dienoyl-CoA + H2O <=> 3-Hydroxy-2,6-dimethyl-5-methylene-heptanoyl-CoA (R06412, EC 4.2.1.17). Catalysed by 3-hydroxyacyl-CoA dehydrogenase / enoyl-CoA hydratase / 3-hydroxybutyryl-CoA epimerase: IL0993; 3-hydroxyacyl-CoA dehydrogenase / enoyl-CoA hydratase / 3-hydroxybutyryl-CoA epimerase / enoyl-CoA isomerase: fadB.

Name of this pathway: Pinene, camphor and geraniol degradation - Idiomarina loihiensis L2TR
KEGG pathway ilo00907
Class: Metabolism > Metabolism of terpenoids and polyketides
